Valine, leucine, and isoleucine metabolism in Enterococcus faecalis T13
Subsystem of AGORA2 Enterococcus faecalis T13, a genome-scale metabolic model of Enterococcus faecalis T13, version 2.01. It holds 16 reactions and 8 genes.

- 2-methylbutanoyl-CoA(4-) + dihydrolipoamide ⇌ S-(2-Methylbutanoyl)-dihydrolipoamide + CoA in the cytosol. (S)-2-methylbutanoyl-CoA:enzyme N6-(dihydrolipoyl)lysine S-(2-methylbutanoyl)transferase (EC 2.3.1.168), encoded by UMI_RS10375.
- dihydrolipoamide + Isovaleryl-CoA ⇌ S-(2-Methylbutanoyl)-dihydrolipoamide + CoA in the cytosol. 3-methylbutanoyl-CoA:enzyme N6-(dihydrolipoyl)lysine (EC 2.3.1.168), encoded by UMI_RS10375.
- 2-Methyl-1-hydroxybutyl-TPP + lipoamide ⇌ S-(2-Methylbutanoyl)-dihydrolipoamide + Thiamine diphosphate in the cytosol. LPAMMBT2 (EC 1.2.4.4), encoded by UMI_RS10380 and UMI_RS10385.
- 3-methyl-2-oxobutanoate + H+ + Thiamine diphosphate → 2-Methyl-1-hydroxypropyl-TPP + CO2 in the cytosol. Branched-chain alpha-keto acid dehydrogenase, E1 component, beta subunit (EC 1.2.4.4), encoded by UMI_RS10380 and UMI_RS10385.
- 2-Methyl-1-hydroxypropyl-TPP + lipoamide ⇌ S-(2-Methylpropanoyl)-dihydrolipoamide + Thiamine diphosphate in the cytosol. LPAMMPT (EC 1.2.4.4), encoded by UMI_RS10385 and UMI_RS10380.
- dihydrolipoamide + isobutyryl-CoA(4-) ⇌ S-(2-Methylpropanoyl)-dihydrolipoamide + CoA in the cytosol. 2-methylpropanoyl-coa[c]:enzyme N6-(dihydrolipoyl)lysine (EC 2.3.1.168), encoded by UMI_RS10375.
- 3-methyl-2-oxopentanoate + H+ + Thiamine diphosphate → 2-Methyl-1-hydroxybutyl-TPP + CO2 in the cytosol. 3 methyl 2 oxopentanoate decarboxylase (EC 1.2.4.4), encoded by UMI_RS10380 and UMI_RS10385.
- 4-methyl-2-oxopentanoate + H+ + Thiamine diphosphate → 3-Methyl-1-hydroxybutyl-TPP + CO2 in the cytosol. 4-methyl-2-oxopentanoate decarboxylase (EC 1.2.4.4), encoded by UMI_RS10385 and UMI_RS10380.
- 3-Methyl-1-hydroxybutyl-TPP + lipoamide ⇌ S-(3-Methylbutanoyl)-dihydrolipoamide + Thiamine diphosphate in the cytosol. LPAMMBT (EC 1.2.4.4), encoded by UMI_RS10385 and UMI_RS10380.
- H+ + Pyruvate + Thiamine diphosphate → CO2 + Hydroxy ethyl Thiamin diphosphate in the cytosol. pyruvatethiamin diphosphate acetaldehydetransferase (EC 2.2.1.6), encoded by UMI_RS08480 or (UMI_RS09215 and UMI_RS09210).
- S-Acetyldihydrolipoamide + Thiamine diphosphate → Hydroxy ethyl Thiamin diphosphate + lipoamide in the cytosol. Lipoamide synthase (EC 1.2.4.1), encoded by UMI_RS09210 and UMI_RS09215.
- 2-Oxoglutarate + L-isoleucine ⇌ 3-methyl-2-oxopentanoate + L-glutamate in the cytosol. Isoleucine Transaminase (EC 2.6.1.42), encoded by 1158663.3.1550_18.peg.
- 2-Oxoglutarate + L-leucine ⇌ 4-methyl-2-oxopentanoate + L-glutamate in the cytosol. Leucine Transaminase (EC 2.6.1.42, 2.6.1.6, 2.6.1.67), encoded by 1158663.3.1550_18.peg.
- 2-Oxoglutarate + L-valine ⇌ 3-methyl-2-oxobutanoate + L-glutamate in the cytosol. Valine Transaminase (EC 2.6.1.42, 2.6.1.6), encoded by 1158663.3.1550_18.peg.
- 2-methyl-3-oxopropanoate + CoA + NAD+ → CO2 + NADH + Propanoyl-CoA in the cytosol. methylmalonate-semialdehyde dehydrogenase (EC 1.2.1.27), encoded by UMI_RS12520.
- CoA + 3-oxopropanoate + NAD+ → Acetyl-CoA + CO2 + NADH in the cytosol. methylmalonate-semialdehyde dehydrogenase (malonic semialdehyde) (EC 1.2.1.27), encoded by UMI_RS12520.